Cardiolipin Biosynthesis CL(20:4(5Z,8Z,11Z,14Z)/22:5(4Z,7Z,10Z,13Z,16Z)/22:5(7Z,10Z,13Z,16Z,19Z)/20:4(5Z,8Z,11Z,14Z)) (SMP0029758, PW030635)

Organism: Homo sapiens
Category: Metabolic

Description:
Cardiolipin (CL) is an important component of the inner mitochondrial membrane where it constitutes about 20% of the total lipid composition. It is essential for the optimal function of numerous enzymes that are involved in mitochondrial energy metabolism. (Wikipedia) Cardiolipin biosynthesis occurs mainly in the mitochondria, but there also exists an alternative synthesis route for CDP-diacylglycerol that takes place in the endoplasmic reticulum. This second route may supplement this pathway. All membrane-localized enzymes are coloured dark green in the image. First, dihydroxyacetone phosphate (or glycerone phosphate) from glycolysis is used by the cytosolic enzyme glycerol-3-phosphate dehydrogenase [NAD(+)] to synthesize sn-glycerol 3-phosphate. Second, the mitochondrial outer membrane enzyme glycerol-3-phosphate acyltransferase esterifies an acyl-group to the sn-1 position of sn-glycerol 3-phosphate to form 1-acyl-sn-glycerol 3-phosphate (lysophosphatidic acid or LPA). Third, the enzyme 1-acyl-sn-glycerol-3-phosphate acyltransferase converts LPA into phosphatidic acid (PA or 1,2-diacyl-sn-glycerol 3-phosphate) by esterifying an acyl-group to the sn-2 position of the glycerol backbone. PA is then transferred to the inner mitochondrial membrane to continue cardiolipin synthesis. Fourth, magnesium-dependent phosphatidate cytidylyltransferase catalyzes the conversion of PA into CDP-diacylglycerol. Fifth, CDP-diacylglycerol--glycerol-3-phosphate 3-phosphatidyltransferase synthesizes phosphatidylglycerophosphate (PGP). Sixth, phosphatidylglycerophosphatase and protein-tyrosine phosphatase dephosphorylates PGP to form phosphatidylglycerol (PG). Last, cardiolipin synthase catalyzes the synthesis of cardiolipin by transferring a phosphatidyl group from a second CDP-diacylglycerol to PG. It requires a divalent metal cation cofactor.

Steps:
1. NADH + Dihydroxyacetone phosphate + Hydrogen Ion => NAD + Glycerol 3-phosphate; catalysed by Glycerol-3-phosphate dehydrogenase [NAD(+)], cytoplasmic (GPD1)
2. Arachidonyl-CoA + Glycerol 3-phosphate => Coenzyme A + LPA(20:4(5Z,8Z,11Z,14Z)/0:0); catalysed by Glycerol-3-phosphate acyltransferase 1, mitochondrial (GPAM)
3. Osbondoyl-CoA + LPA(20:4(5Z,8Z,11Z,14Z)/0:0) => Coenzyme A + PA(20:4(5Z,8Z,11Z,14Z)/22:5(4Z,7Z,10Z,13Z,16Z)); catalysed by 1-acyl-sn-glycerol-3-phosphate acyltransferase epsilon (AGPAT5)
4. Cytidine triphosphate + PA(20:4(5Z,8Z,11Z,14Z)/22:5(4Z,7Z,10Z,13Z,16Z)) => Pyrophosphate + CDP-DG(20:4(5Z,8Z,11Z,14Z)/22:5(4Z,7Z,10Z,13Z,16Z)); catalysed by Phosphatidate cytidylyltransferase 2 (CDS2); EC 2.7.7.41
5. Glycerol 3-phosphate + CDP-DG(20:4(5Z,8Z,11Z,14Z)/22:5(4Z,7Z,10Z,13Z,16Z)) => Cytidine monophosphate + PGP(20:4(5Z,8Z,11Z,14Z)/22:5(4Z,7Z,10Z,13Z,16Z)); catalysed by CDP-diacylglycerol--glycerol-3-phosphate 3-phosphatidyltransferase, mitochondrial (PGS1); EC 2.7.8.5
6. Water + PGP(20:4(5Z,8Z,11Z,14Z)/22:5(4Z,7Z,10Z,13Z,16Z)) => PG(20:4(5Z,8Z,11Z,14Z)/22:5(4Z,7Z,10Z,13Z,16Z)) + Phosphate; catalysed by Phosphatidylglycerophosphatase and protein-tyrosine phosphatase 1 (PTPMT1)
7. PG(20:4(5Z,8Z,11Z,14Z)/22:5(4Z,7Z,10Z,13Z,16Z)) + CDP-DG(22:5(7Z,10Z,13Z,16Z,19Z)/20:4(5Z,8Z,11Z,14Z)) => CL(20:4(5Z,8Z,11Z,14Z)/22:5(4Z,7Z,10Z,13Z,16Z)/22:5(7Z,10Z,13Z,16Z,19Z)/20:4(5Z,8Z,11Z,14Z)) + Cytidine monophosphate; catalysed by Cardiolipin synthase (CRLS1)

Linked pathways:
Glycolysis via Dihydroxyacetone phosphate

Proteins:
Phosphatidate cytidylyltransferase 2 (CDS2, O95674); Cardiolipin synthase (CRLS1, Q9UJA2); CDP-diacylglycerol--glycerol-3-phosphate 3-phosphatidyltransferase, mitochondrial (PGS1, Q32NB8); Glycerol-3-phosphate acyltransferase 1, mitochondrial (GPAM, Q9HCL2); Glycerol-3-phosphate dehydrogenase [NAD(+)], cytoplasmic (GPD1, P21695); Phosphatidylglycerophosphatase and protein-tyrosine phosphatase 1 (PTPMT1, Q8WUK0); 1-acyl-sn-glycerol-3-phosphate acyltransferase epsilon (AGPAT5, Q9NUQ2)

Metabolites:
Arachidonyl-CoA; CDP-DG(20:4(5Z,8Z,11Z,14Z)/22:5(4Z,7Z,10Z,13Z,16Z)); CDP-DG(22:5(7Z,10Z,13Z,16Z,19Z)/20:4(5Z,8Z,11Z,14Z)); CL(20:4(5Z,8Z,11Z,14Z)/22:5(4Z,7Z,10Z,13Z,16Z)/22:5(7Z,10Z,13Z,16Z,19Z)/20:4(5Z,8Z,11Z,14Z)); Coenzyme A; Cytidine monophosphate; Cytidine triphosphate; Dihydroxyacetone phosphate; Glycerol 3-phosphate; Hydrogen Ion; LPA(20:4(5Z,8Z,11Z,14Z)/0:0); NAD; NADH; Osbondoyl-CoA; PA(20:4(5Z,8Z,11Z,14Z)/22:5(4Z,7Z,10Z,13Z,16Z)); PG(20:4(5Z,8Z,11Z,14Z)/22:5(4Z,7Z,10Z,13Z,16Z)); PGP(20:4(5Z,8Z,11Z,14Z)/22:5(4Z,7Z,10Z,13Z,16Z)); Phosphate; Pyrophosphate; Water

References:
PMID 16678169, PMID 21173190, PMID 22409430, PMID 18238778, PMID 16460752, PMID 24549054, PMID 7772607, PMID 14702039, PMID 17974005